GCA_900106755.1 (dienerlab/2026_strain_course): guanosine deoxyribonucleotides de novo biosynthesis II
Organism: an organism or community that the file does not name
16 reactions and 2 genes.

1. ATP:2'-deoxy-5-hydroxymethylcytidine-5'-diphosphate phosphotransferase (rxn00107_c0), EC 2.7.4.6
   ATP + 2'-Deoxy-5-hydroxymethylcytidine-5'-diphosphate <=> ADP + 2'-Deoxy-5-hydroxymethylcytidine-5'-triphosphate  (cytosol)
   Genes: FNNN01000001_1_263
   KEGG R00139; MetaNetX MNXR106405

2. ATP:UDP phosphotransferase (rxn00117_c0), EC 2.7.4.6
   ATP + UDP <=> ADP + UTP  (cytosol)
   Genes: FNNN01000001_1_263
   KEGG R00156; MetaNetX MNXR101935

3. Anaerobic Uridine desoxribonucleotide-triphosphate reductase (rxn90016_c0), EC 1.1.98.6
   H+ + UTP + Formate => CO2 + H2O + dUTP  (cytosol)
   Genes: FNNN01000002_1_268

4. ATP:dUDP phosphotransferase (rxn01678_c0), EC 2.7.4.6
   ATP + dUDP <=> ADP + dUTP  (cytosol)
   Genes: FNNN01000001_1_263
   KEGG R02331; MetaNetX MNXR101938

5. ATP:GDP phosphotransferase (rxn00237_c0), EC 2.7.4.6
   ATP + GDP <=> ADP + GTP  (cytosol)
   Genes: FNNN01000001_1_263
   KEGG R00330; MetaNetX MNXR96119

6. ATP:nucleoside-diphosphate phosphotransferase (rxn00238_c0), EC 2.7.4.6
   ATP + NDP <=> ADP + NTP  (cytosol)
   Genes: FNNN01000001_1_263
   KEGG R00331; MetaNetX MNXR106478

7. ATP:CDP phosphotransferase (rxn00409_c0), EC 2.7.4.6
   ATP + CDP <=> ADP + CTP  (cytosol)
   Genes: FNNN01000001_1_263
   KEGG R00570; MetaNetX MNXR101936

8. Anaerobic Cytosine desoxribonucleotide-triphosphate reductase (rxn90014_c0), EC 1.1.98.6
   H+ + Formate + CTP => CO2 + H2O + dCTP  (cytosol)
   Genes: FNNN01000002_1_268

9. ATP:dCDP phosphotransferase (rxn01673_c0), EC 2.7.4.6
   ATP + dCDP <=> ADP + dCTP  (cytosol)
   Genes: FNNN01000001_1_263
   KEGG R02326; MetaNetX MNXR101939

10. ATP:IDP phosphotransferase (rxn00515_c0), EC 2.7.4.6
   ATP + IDP <=> ADP + ITP  (cytosol)
   Genes: FNNN01000001_1_263
   KEGG R00722; MetaNetX MNXR101941

11. ATP:dADP phosphotransferase (rxn00839_c0), EC 2.7.4.6
   ATP + dADP <=> ADP + dATP  (cytosol)
   Genes: FNNN01000001_1_263
   KEGG R01137; MetaNetX MNXR101940

12. ATP:dGDP phosphotransferase (rxn01353_c0), EC 2.7.4.6
   ATP + dGDP <=> ADP + dGTP  (cytosol)
   Genes: FNNN01000001_1_263
   KEGG R01857; MetaNetX MNXR96118

13. ATP:dTDP phosphotransferase (rxn01512_c0), EC 2.7.4.6
   ATP + dTDP <=> ADP + TTP  (cytosol)
   Genes: FNNN01000001_1_263
   KEGG R02093; MetaNetX MNXR101937

14. ATP:dIDP phosphotransferase (rxn02517_c0), EC 2.7.4.6
   ATP + dIDP <=> ADP + dITP  (cytosol)
   Genes: FNNN01000001_1_263
   KEGG R03530; MetaNetX MNXR101934

15. Anaerobic Adenosine desoxribonucleotide-triphosphate reductase (rxn90013_c0), EC 1.1.98.6
   H+ + ATP + Formate => CO2 + H2O + dATP  (cytosol)
   Genes: FNNN01000002_1_268

16. Anaerobic Guanine desoxribonucleotide-triphosphate reductase (rxn90015_c0), EC 1.1.98.6
   H+ + Formate + GTP => CO2 + H2O + dGTP  (cytosol)
   Genes: FNNN01000002_1_268

Genes: FNNN01000001_1_263, FNNN01000002_1_268